One subsystem of NP_bin_42_pep (JianfengLiu1/Biohydrogen_GEMs_iMeta), a genome-scale metabolic model of an organism or community that the file does not name: 38 reactions and 24 genes.
The model file names no subsystems; reactions are grouped by the subsystem or pathway that their identifiers have in BiGG, VMH, KEGG or MetaCyc, so a group may be only a fragment of its pathway.

reaction | equation | compartment | EC | gene rule | PMID
2-Acyl-sn-glycero-3-phosphoglycerol (n-C16:1) transporter via facilitated diffusion (periplasm) | 2-Acyl-sn-glycero-3-phosphoglycerol (n-C16:1) [periplasm] -> 2-Acyl-sn-glycero-3-phosphoglycerol (n-C16:1) [cytosol] | several | - | - | -
Acetaldehyde reversible transport (periplasm) | Acetaldehyde [periplasm] <-> Acetaldehyde [cytosol] | several | - | none (spontaneous) | -
D-alanyl-D-alanine (DalaDala) transport via ABC system (periplasm) | D-Alanyl-D-alanine [periplasm] + ATP [cytosol] + H2O [cytosol] -> ADP [cytosol] + D-Alanyl-D-alanine [cytosol] + H+ [cytosol] + Phosphate [cytosol] | several | - | NP_bin_42_GM002412 | -
L-arginine transport via ABC system (periplasm) | L-Arginine [periplasm] + ATP [cytosol] + H2O [cytosol] -> ADP [cytosol] + L-Arginine [cytosol] + H+ [cytosol] + Phosphate [cytosol] | several | 3.6.3.21 | NP_bin_42_GM000861 or (NP_bin_42_GM000547 and NP_bin_42_GM000548) | -
Cellobiose transport via PEPPyr PTS | Cellobiose [extracellular space] + Phosphoenolpyruvate [cytosol] -> 6-Phospho-beta-D-glucosyl-(1,4)-D-glucose [cytosol] + Pyruvate [cytosol] | several | - | - | -
L-Cysteinylglycine (Cys-Gly) transport via ABC system (periplasm) | ATP [cytosol] + Cys Gly [periplasm] + H2O [cytosol] -> ADP [cytosol] + Cys Gly [cytosol] + H+ [cytosol] + Phosphate [cytosol] | several | - | NP_bin_42_GM002412 | -
CO2 transporter via diffusion (periplasm) | CO2 [periplasm] <-> CO2 [cytosol] | several | - | none (spontaneous) | -
Co transport via diffusion (periplasm to cytosol) | Carbon monoxide [periplasm] <-> Carbon monoxide [cytosol] | several | - | none (spontaneous) | -
D-alanine transport via ABC peptide transporter | D-Alanine [periplasm] + ATP [cytosol] + H2O [cytosol] -> ADP [cytosol] + D-Alanine [cytosol] + H+ [cytosol] + Phosphate [cytosol] | several | - | NP_bin_42_GM002241 | -
D-galactose transport via ABC system (periplasm) | ATP [cytosol] + D-Galactose [periplasm] + H2O [cytosol] -> ADP [cytosol] + D-Galactose [cytosol] + H+ [cytosol] + Phosphate [cytosol] | several | 3.6.3.17 | NP_bin_42_GM001755 | -
L-glutamate transport via ABC system (periplasm) | ATP [cytosol] + L-Glutamate [periplasm] + H2O [cytosol] -> ADP [cytosol] + L-Glutamate [cytosol] + H+ [cytosol] + Phosphate [cytosol] | several | 3.6.3.21 | NP_bin_42_GM000548 or NP_bin_42_GM000870 | -
Glycerol transport via channel (periplasm) | Glycerol [cytosol] <-> Glycerol [periplasm] | several | - | none (spontaneous) | -
Glutathione export via ABC system (cytoplasm to periplasm) | ATP [cytosol] + Reduced glutathione [cytosol] + H2O [cytosol] -> ADP [cytosol] + Reduced glutathione [periplasm] + H+ [cytosol] + Phosphate [cytosol] | several | - | NP_bin_42_GM000221 or NP_bin_42_GM000883 | -
H2O transport via diffusion (periplasm) | H2O [periplasm] <-> H2O [cytosol] | several | - | NP_bin_42_GM000619 (can also be spontaneous) | -
Hydrogen transport diffusion (periplasm) | Hydrogen [periplasm] <-> Hydrogen [cytosol] | several | - | NP_bin_42_GM001693 (can also be spontaneous) | -
L-leucine transport via ABC system (periplasm) | ATP [cytosol] + H2O [cytosol] + L-Leucine [periplasm] -> ADP [cytosol] + H+ [cytosol] + L-Leucine [cytosol] + Phosphate [cytosol] | several | - | NP_bin_42_GM002241 or (NP_bin_42_GM002239 and NP_bin_42_GM002241) or (NP_bin_42_GM002238 and NP_bin_42_GM002239 and NP_bin_42_GM002241) or (NP_bin_42_GM002239 and NP_bin_42_GM002240 and NP_bin_42_GM002241) | -
Methanol reversible transport via diffusion (periplasm) | Methanol [periplasm] <-> Methanol [cytosol] | several | - | none (spontaneous) | -
1-O-methyl-Beta-D-glucuronate transport via proton symport (periplasm) | H+ [periplasm] + 1-O-methyl-Beta-D-glucuronate [periplasm] -> H+ [cytosol] + 1-O-methyl-Beta-D-glucuronate [cytosol] | several | - | NP_bin_42_GM001012 | -
Phosphatidylglycerol transport via ABC system (n-C16:1, periplasm) | ATP [cytosol] + H2O [cytosol] + Phosphatidylglycerol (dihexadec-9-enoyl, n-C16:1) [cytosol] -> ADP [cytosol] + H+ [cytosol] + Phosphatidylglycerol (dihexadec-9-enoyl, n-C16:1) [periplasm] + Phosphate [cytosol] | several | - | NP_bin_42_GM000680 or NP_bin_42_GM000713 or NP_bin_42_GM001441 | -
Phosphatidylglycerophosphate transport via ABC system (n-C16:1, periplasm) | ATP [cytosol] + H2O [cytosol] + Phosphatidylglycerophosphate (dihexadec-9-enoyl, n-C16:1) [cytosol] -> ADP [cytosol] + H+ [cytosol] + Phosphatidylglycerophosphate (dihexadec-9-enoyl, n-C16:1) [periplasm] + Phosphate [cytosol] | several | - | NP_bin_42_GM000680 or NP_bin_42_GM000713 or NP_bin_42_GM001441 | -
Inorganic diphosphatase (one proton translocation) (periplasm) | H2O [cytosol] + Diphosphate [cytosol] -> H+ [periplasm] + 2 Phosphate [cytosol] | several | 3.6.1.1 | NP_bin_42_GM000368 | -
Putrescine transport via ABC system (periplasm) | ATP [cytosol] + H2O [cytosol] + Putrescine [periplasm] -> ADP [cytosol] + H+ [cytosol] + Phosphate [cytosol] + Putrescine [cytosol] | several | 3.6.3.31 | NP_bin_42_GM000846 or NP_bin_42_GM001916 | -
R 3 Hydroxy acid transport diffusion C40   periplasm | (R)-3-Hydroxybutanoate [periplasm] <-> (R)-3-Hydroxybutanoate [cytosol] | several | - | - | -
R 3 Hydroxy acid transport diffusion C60   periplasm | 3 hydroxyhexanoic acid [periplasm] <-> 3 hydroxyhexanoic acid [cytosol] | several | - | - | -
Sulfite transport via ABC system (periplasm) | ATP [cytosol] + H2O [cytosol] + Sulfite [periplasm] -> ADP [cytosol] + H+ [cytosol] + Phosphate [cytosol] + Sulfite [cytosol] | several | - | NP_bin_42_GM001916 | -
L-threonine transport via ABC system (periplasm) | ATP [cytosol] + H2O [cytosol] + L-Threonine [periplasm] -> ADP [cytosol] + H+ [cytosol] + Phosphate [cytosol] + L-Threonine [cytosol] | several | - | (NP_bin_42_GM002239 and NP_bin_42_GM002241) or (NP_bin_42_GM002238 and NP_bin_42_GM002239 and NP_bin_42_GM002241) or (NP_bin_42_GM002239 and NP_bin_42_GM002240 and NP_bin_42_GM002241) | -
Calcium transport via ABC system (periplasm) | ATP [cytosol] + Calcium [cytosol] + H2O [cytosol] -> ADP [cytosol] + Calcium [periplasm] + H+ [cytosol] + Phosphate [cytosol] | several | 3.6.3.8 | - | -
Calcium transport via ABC system (periplasm) | ATP [cytosol] + Calcium [periplasm] + H2O [cytosol] -> ADP [cytosol] + Calcium [cytosol] + H+ [cytosol] + Phosphate [cytosol] | several | 3.6.3.8 | NP_bin_42_GM002396 | -
Chromate transport via ABC system (periplasm) | ATP [cytosol] + Chromate [periplasm] + H2O [cytosol] -> ADP [cytosol] + Chromate [cytosol] + H+ [cytosol] + Phosphate [cytosol] | several | - | NP_bin_42_GM001916 | -
Chromate transport out via proton antiport (cytoplasm to periplasm) | Chromate [cytosol] + H+ [periplasm] -> Chromate [periplasm] + H+ [cytosol] | several | - | NP_bin_42_GM000387 | -
L-cysteine export via ABC system (cytoplasm to periplasm) | ATP [cytosol] + L-Cysteine [cytosol] + H2O [cytosol] -> ADP [cytosol] + L-Cysteine [periplasm] + H+ [cytosol] + Phosphate [cytosol] | several | 3.6.3.21 | NP_bin_42_GM000883 | -
L-cysteine uptake via ABC system (periplasm) | ATP [cytosol] + L-Cysteine [periplasm] + H2O [cytosol] -> ADP [cytosol] + L-Cysteine [cytosol] + H+ [cytosol] + Phosphate [cytosol] | several | 3.6.3.21 | NP_bin_42_GM000546 and NP_bin_42_GM000861 | -
Glycine betaine transport via ABC system (periplasm) | ATP [cytosol] + Glycine betaine [periplasm] + H2O [cytosol] -> ADP [cytosol] + Glycine betaine [cytosol] + H+ [cytosol] + Phosphate [cytosol] | several | - | NP_bin_42_GM000846 | -
Glycine betaine transport via proton antiport (periplasm) | Glycine betaine [cytosol] + H+ [periplasm] -> Glycine betaine [periplasm] + H+ [cytosol] | several | - | - | -
Spermidine transport via ABC system (periplasm) | ATP [cytosol] + H2O [cytosol] + Spermidine [periplasm] -> ADP [cytosol] + H+ [cytosol] + Phosphate [cytosol] + Spermidine [cytosol] | several | 3.6.3.31 | NP_bin_42_GM000846 or NP_bin_42_GM001916 | -
Spermidine transport out via proton antiport (periplasm) | H+ [periplasm] + Spermidine [cytosol] -> H+ [cytosol] + Spermidine [periplasm] | several | - | - | -
L-valine transport via ABC system (periplasm) | ATP [cytosol] + H2O [cytosol] + L-Valine [periplasm] -> ADP [cytosol] + H+ [cytosol] + Phosphate [cytosol] + L-Valine [cytosol] | several | - | NP_bin_42_GM002241 or (NP_bin_42_GM002239 and NP_bin_42_GM002241) or (NP_bin_42_GM002238 and NP_bin_42_GM002239 and NP_bin_42_GM002241) or (NP_bin_42_GM002239 and NP_bin_42_GM002240 and NP_bin_42_GM002241) | -
L-valine transport out via proton antiport (periplasm) | H+ [periplasm] + L-Valine [cytosol] -> H+ [cytosol] + L-Valine [periplasm] | several | - | - | -

Subsystem: Transport, Inner Membrane